One subsystem of Path2Models BMID000000141988, a genome-scale metabolic model of Variovorax paradoxus (strain EPS): 8 reactions and 19 genes.
The model assigns no subsystems; reactions are grouped by the KEGG pathway of their KEGG reaction, so a group may be only a fragment of its pathway. Arrows are two-way because the pipeline did not curate directions.

1. L-glutamate:NAD+ oxidoreductase (deaminating), EC 1.4.1.2, 1.4.1.3, 1.4.1.4
   H2O + NAD(+) + L-glutamate <=> H(+) + NADH(2-) + NH4(+) + 2-oxoglutarate  (intracellular)
   Genes: Varpa_5470 or Varpa_0326 or Varpa_1239

2. Taurine, 2-oxoglutarate:O2 oxidoreductase (sulfite-forming), EC 1.14.11.17
   CO(2) + ammonioacetaldehyde + succinate(2-) + HSO(3)(-) <=> 2-oxoglutarate + taurine + dioxygen  (intracellular)
   Genes: Varpa_1039 or Varpa_2680 or MetaCyc_GHGJ_1051_MONOMER or MetaCyc_GHGJ_2705_MONOMER

3. L-Cysteine:oxygen oxidoreductase, EC 1.13.11.20
   H(+) + 3-sulfino-L-alanine <=> dioxygen + L-cysteine zwitterion  (intracellular)
   Genes: MetaCyc_GHGJ_4529_MONOMER

4. (5-L-glutamyl)-peptide:taurine 5-glutamyltransferase, EC 2.3.2.2
   taurine + (5-L-Glutamyl)-peptide <=> a peptide + 5-Glutamyl-taurine  (intracellular)
   Genes: Varpa_1349 or Varpa_1789 or Varpa_1957

5. L-Alanine:NAD+ oxidoreductase (deaminating), EC 1.4.1.1
   H2O + L-alanine zwitterion + NAD(+) <=> H(+) + NADH(2-) + NH4(+) + pyruvate  (intracellular)
   Genes: Varpa_2092 or Varpa_3160

6. acetyl-CoA:phosphate acetyltransferase, EC 2.3.1.8
   CoA + acetyl phosphate(2-) <=> acetyl-CoA(4-) + phosphate  (intracellular)
   Genes: Varpa_4387 or MetaCyc_GHGJ_4431_MONOMER

7. acetyl-phosphate:sulfite S-acetyltransferase (acyl-phosphate hydrolysing, 2-oxoethyl-forming), EC 2.3.3.15
   acetyl phosphate(2-) + HSO(3)(-) <=> sulfoacetaldehyde + phosphate  (intracellular)
   Genes: Varpa_4403 or MetaCyc_GHGJ_4453_MONOMER

8. ATP:acetate phosphotransferase, EC 2.7.2.1, 2.7.2.15
   acetyl phosphate(2-) + ADP <=> acetate + ATP  (intracellular)
   Genes: Varpa_4402 or MetaCyc_GHGJ_4452_MONOMER

Genes: Varpa_5470, Varpa_0326, Varpa_1239, Varpa_1039, Varpa_2680, MetaCyc_GHGJ_1051_MONOMER, MetaCyc_GHGJ_2705_MONOMER, Varpa_4387, MetaCyc_GHGJ_4431_MONOMER, Varpa_4403, MetaCyc_GHGJ_4453_MONOMER, Varpa_1349, Varpa_1789, Varpa_1957, Varpa_4402, MetaCyc_GHGJ_4452_MONOMER, Varpa_2092, Varpa_3160, MetaCyc_GHGJ_4529_MONOMER

Subsystem: Taurine and hypotaurine metabolism